# Metabolic pathways - Tropheryma whipplei TW08/27 (part 3 of 3)
KEGG pathway tws01100
Organism: Tropheryma whipplei TW08/27 (Prokaryotes > Bacteria > Actinomycetota > Tropheryma)
The steps and any description are KEGG's general ones. This genome's genes are matched to them by orthology.

[Further reactions]
Malonyl-[acyl-carrier protein] + Hexadecanoyl-[acp] <=> 3-Oxostearoyl-[acp]. Hexadecanoyl-[acp] + Malonyl-[acyl-carrier protein] <=> 3-Oxostearoyl-[acp] + Acyl-carrier protein + CO2 (R07762, EC 2.3.1.179). Catalysed by 3-oxoacyl-[acyl-carrier-protein] synthase II: fabF.
3-Oxostearoyl-[acp] <=> (3R)-3-Hydroxyoctadecanoyl-[acyl-carrier protein]. 3-Oxostearoyl-[acp] + NADPH + H+ <=> (3R)-3-Hydroxyoctadecanoyl-[acyl-carrier protein] + NADP+ (R07763, EC 1.1.1.100). Catalysed by 3-oxoacyl-[acyl-carrier protein] reductase: fabG.
3-Oxopropanoate <=> beta-Alanine. beta-Alanine + 2-Oxoglutarate <=> 3-Oxopropanoate + L-Glutamate (R00908, EC 2.6.1.19). Catalysed by 4-aminobutyrate aminotransferase / (S)-3-amino-2-methylpropionate transaminase / 5-aminovalerate transaminase: gabT.
Propanoyl-CoA <=> Enzyme N6-(S-propyldihydrolipoyl)lysine. Propanoyl-CoA + Enzyme N6-(dihydrolipoyl)lysine <=> CoA + Enzyme N6-(S-propyldihydrolipoyl)lysine (R10998, EC 2.3.1.168). Catalysed by 2-oxoisovalerate dehydrogenase E2 component (dihydrolipoyl transacylase): pdhC.
L-Glutamate <=> L-Glutamine. L-Glutamine + H2O <=> L-Glutamate + Ammonia (R00256, EC 3.5.1.2, 6.3.5.5). Catalysed by carbamoyl-phosphate synthase large subunit: carB; carbamoyl-phosphate synthase small subunit: carA; phosphoribosylformylglycinamidine synthase subunit PurQ / glutaminase: purQ.
Pyruvate <=> Acetyl-CoA. Pyruvate + CoA + NAD+ <=> Acetyl-CoA + CO2 + NADH + H+ (R00209, EC 1.2.1.104). Catalysed by pyruvate dehydrogenase E1 component: aceE (TW515); dihydrolipoyl dehydrogenase: acoL; pyruvate dehydrogenase E2 component (dihydrolipoyllysine-residue acetyltransferase): TW259.
D-Alanine <=> D-Alanyl-D-alanine. ATP + 2 D-Alanine <=> ADP + Orthophosphate + D-Alanyl-D-alanine (R01150, EC 6.3.2.4). Catalysed by D-alanine-D-alanine ligase: ddlA (TW257).
Pyruvate <=> Mercaptopyruvate. Mercaptopyruvate + Thioredoxin <=> Hydrogen sulfide + Pyruvate + Thioredoxin disulfide (R03105, EC 2.8.1.2). Catalysed by thiosulfate/3-mercaptopyruvate sulfurtransferase: TW380.
L-Cysteine + [Enzyme]-cysteine <=> [Enzyme]-S-sulfanylcysteine. [Enzyme]-cysteine + L-Cysteine <=> [Enzyme]-S-sulfanylcysteine + L-Alanine (R07460, EC 2.8.1.7). Catalysed by cysteine desulfurase: TW352.
Phosphoenolpyruvate <=> Pyruvate. Nucleoside triphosphate + Pyruvate <=> NDP + Phosphoenolpyruvate (R02320, EC 2.7.1.40). Catalysed by pyruvate kinase: pyk.
2-Oxoglutarate <=> Succinyl-CoA. 2-Oxoglutarate + CoA + NAD+ <=> Succinyl-CoA + CO2 + NADH + H+ (R08549, EC 1.2.1.105). Catalysed by dihydrolipoyl dehydrogenase: acoL.
D-Glutamate <=> D-Glutamine. D-Glutamine + H2O <=> D-Glutamate + Ammonia (R01579, EC 3.5.1.2). Catalysed by phosphoribosylformylglycinamidine synthase subunit PurQ / glutaminase: purQ.
(S)-Methylmalonate semialdehyde <=> L-3-Aminoisobutanoate. L-3-Aminoisobutanoate + 2-Oxoglutarate <=> (S)-Methylmalonate semialdehyde + L-Glutamate (R04188, EC 2.6.1.22). Catalysed by 4-aminobutyrate aminotransferase / (S)-3-amino-2-methylpropionate transaminase / 5-aminovalerate transaminase: gabT.
2-Methylpropanoyl-CoA <=> [Dihydrolipoyllysine-residue (2-methylpropanoyl)transferase] S-(2-methylpropanoyl)dihydrolipoyllysine. 2-Methylpropanoyl-CoA + Enzyme N6-(dihydrolipoyl)lysine <=> CoA + [Dihydrolipoyllysine-residue (2-methylpropanoyl)transferase] S-(2-methylpropanoyl)dihydrolipoyllysine (R02662, EC 2.3.1.168). Catalysed by 2-oxoisovalerate dehydrogenase E2 component (dihydrolipoyl transacylase): pdhC.
GTP <=> Guanosine 3'-diphosphate 5'-triphosphate. ATP + GTP <=> AMP + Guanosine 3'-diphosphate 5'-triphosphate (R00429, EC 2.7.6.5). Catalysed by GTP diphosphokinase / guanosine-3',5'-bis(diphosphate) 3'-diphosphatase: relA (TW496).
Guanosine 3',5'-bis(diphosphate) <=> GDP. Guanosine 3',5'-bis(diphosphate) + H2O <=> GDP + Diphosphate (R00336, EC 3.1.7.2). Catalysed by GTP diphosphokinase / guanosine-3',5'-bis(diphosphate) 3'-diphosphatase: relA.
GDP <=> GTP. GTP + Pyruvate <=> GDP + Phosphoenolpyruvate (R00430, EC 2.7.1.40). Catalysed by pyruvate kinase: pyk.
Guanine <=> GMP. GMP + Diphosphate <=> Guanine + 5-Phospho-alpha-D-ribose 1-diphosphate (R01229, EC 2.4.2.8). Catalysed by hypoxanthine phosphoribosyltransferase: hpt (TW172).
Xanthine <=> Xanthosine 5'-phosphate. Xanthosine 5'-phosphate + Diphosphate <=> Xanthine + 5-Phospho-alpha-D-ribose 1-diphosphate (R02142, EC 2.4.2.8). Catalysed by hypoxanthine phosphoribosyltransferase: hpt.
Xanthosine 5'-phosphate <=> Xanthosine. Xanthosine 5'-phosphate + H2O <=> Xanthosine + Orthophosphate (R02719, EC 3.1.3.5). Catalysed by 5'-nucleotidase: nagD.
Xanthosine <=> Xanthine. Xanthosine + Orthophosphate <=> Xanthine + alpha-D-Ribose 1-phosphate (R02297, EC 2.4.2.1). Catalysed by purine-nucleoside phosphorylase: punA.
dGTP <=> dGMP. dGTP + H2O <=> dGMP + Diphosphate (R01855, EC 3.6.1.-). Catalysed by XTP/dITP diphosphohydrolase: TW639.
dGTP <=> Deoxyguanosine. dGTP + H2O <=> Deoxyguanosine + Triphosphate (R01856, EC 3.1.5.1). Catalysed by dGTPase: dgt (TW485).
Deoxyguanosine <=> dGMP. dGMP + H2O <=> Deoxyguanosine + Orthophosphate (R01968, EC 3.1.3.5). Catalysed by 5'-nucleotidase: nagD.
Deoxyguanosine <=> Guanine. Deoxyguanosine + Orthophosphate <=> Guanine + 2-Deoxy-D-ribose 1-phosphate (R01969, EC 2.4.2.1). Catalysed by purine-nucleoside phosphorylase: punA.
Folinic acid <=> 5,10-Methenyltetrahydrofolate. ATP + Folinic acid + H+ <=> ADP + Orthophosphate + 5,10-Methenyltetrahydrofolate (R02301, EC 6.3.3.2). Catalysed by 5-formyltetrahydrofolate cyclo-ligase: TW690.
Tetrahydrofolate <=> 10-Formyltetrahydrofolate. L-Methionyl-tRNA + 10-Formyltetrahydrofolate <=> Tetrahydrofolate + N-Formylmethionyl-tRNA (R03940, EC 2.1.2.9). Catalysed by methionyl-tRNA formyltransferase: fmt (TW411).
Tetrahydrofolate <=> 5,10-Methenyltetrahydrofolate. 5'-Phosphoribosylglycinamide + 5,10-Methenyltetrahydrofolate + H2O <=> 5'-Phosphoribosyl-N-formylglycinamide + Tetrahydrofolate (R04326, EC 2.1.2.2). Catalysed by phosphoribosylglycinamide formyltransferase 1: purN.
Thiosulfate <=> Sulfite. Thiosulfate + Cyanide ion <=> Sulfite + Thiocyanate (R01931, EC 2.8.1.1). Catalysed by thiosulfate/3-mercaptopyruvate sulfurtransferase: TW380.
Adenylyl sulfate <=> P1,P4-Bis(5'-adenosyl)tetraphosphate. Adenylyl sulfate + ATP <=> Sulfate + P1,P4-Bis(5'-adenosyl)tetraphosphate (R01618, EC 2.7.7.53). Catalysed by ATP adenylyltransferase: TW507.
Adenosine <=> Adenine. Adenosine + Orthophosphate <=> Adenine + alpha-D-Ribose 1-phosphate (R01561, EC 2.4.2.1). Catalysed by purine-nucleoside phosphorylase: punA.
P1,P4-Bis(5'-adenosyl)tetraphosphate <=> ADP. ADP + ATP <=> Orthophosphate + P1,P4-Bis(5'-adenosyl)tetraphosphate (R00126, EC 2.7.7.53). Catalysed by ATP adenylyltransferase: TW507.
dATP <=> dADP. dATP + Pyruvate <=> dADP + Phosphoenolpyruvate (R01138, EC 2.7.1.40). Catalysed by pyruvate kinase: pyk.
dADP <=> dAMP. ATP + dAMP <=> ADP + dADP (R01547, EC 2.7.4.3). Catalysed by adenylate kinase: adk.
dAMP <=> Deoxyadenosine. dAMP + H2O <=> Deoxyadenosine + Orthophosphate (R02088, EC 3.1.3.5). Catalysed by 5'-nucleotidase: nagD.
Deoxyadenosine <=> Adenine. Deoxyadenosine + Orthophosphate <=> Adenine + 2-Deoxy-D-ribose 1-phosphate (R02557, EC 2.4.2.1). Catalysed by purine-nucleoside phosphorylase: punA.
Hypoxanthine <=> Deoxyinosine. Deoxyinosine + Orthophosphate <=> Hypoxanthine + 2-Deoxy-D-ribose 1-phosphate (R02748, EC 2.4.2.1). Catalysed by purine-nucleoside phosphorylase: punA.
IMP <=> Hypoxanthine. IMP + Diphosphate <=> Hypoxanthine + 5-Phospho-alpha-D-ribose 1-diphosphate (R01132, EC 2.4.2.8). Catalysed by hypoxanthine phosphoribosyltransferase: hpt.
Dimethylallyl diphosphate <=> tRNA containing 6-isopentenyladenosine. Dimethylallyl diphosphate + tRNA adenine <=> Diphosphate + tRNA containing 6-isopentenyladenosine (R01122, EC 2.5.1.75). Catalysed by tRNA dimethylallyltransferase: miaA (TW626).
3-Methyl-2-oxobutanoic acid <=> [Dihydrolipoyllysine-residue (2-methylpropanoyl)transferase] S-(2-methylpropanoyl)dihydrolipoyllysine. 3-Methyl-2-oxobutanoic acid + Enzyme N6-(lipoyl)lysine <=> [Dihydrolipoyllysine-residue (2-methylpropanoyl)transferase] S-(2-methylpropanoyl)dihydrolipoyllysine + CO2 (R01701, EC 1.2.4.4). Catalysed by 2-oxoisovalerate dehydrogenase E1 component subunit alpha: pdhA; 2-oxoisovalerate dehydrogenase E1 component subunit beta: pdhB.
2-Oxobutanoate <=> 2-(alpha-Hydroxypropyl)thiamine diphosphate. 2-Oxobutanoate + Thiamin diphosphate <=> 2-(alpha-Hydroxypropyl)thiamine diphosphate + CO2 (R10996, EC 1.2.4.4). Catalysed by 2-oxoisovalerate dehydrogenase E1 component subunit alpha: pdhA; 2-oxoisovalerate dehydrogenase E1 component subunit beta: pdhB.
2-(alpha-Hydroxypropyl)thiamine diphosphate <=> Enzyme N6-(S-propyldihydrolipoyl)lysine. 2-(alpha-Hydroxypropyl)thiamine diphosphate + Enzyme N6-(lipoyl)lysine <=> Enzyme N6-(S-propyldihydrolipoyl)lysine + Thiamin diphosphate (R10997, EC 1.2.4.4). Catalysed by 2-oxoisovalerate dehydrogenase E1 component subunit alpha: pdhA; 2-oxoisovalerate dehydrogenase E1 component subunit beta: pdhB.
(S)-3-Methyl-2-oxopentanoic acid <=> [Dihydrolipoyllysine-residue (2-methylpropanoyl)transferase] S-(2-methylbutanoyl)dihydrolipoyllysine. (S)-3-Methyl-2-oxopentanoic acid + Enzyme N6-(lipoyl)lysine <=> [Dihydrolipoyllysine-residue (2-methylpropanoyl)transferase] S-(2-methylbutanoyl)dihydrolipoyllysine + CO2 (R04225, EC 1.2.4.4). Catalysed by 2-oxoisovalerate dehydrogenase E1 component subunit alpha: pdhA; 2-oxoisovalerate dehydrogenase E1 component subunit beta: pdhB.
(S)-2-Methylbutanoyl-CoA <=> [Dihydrolipoyllysine-residue (2-methylpropanoyl)transferase] S-(2-methylbutanoyl)dihydrolipoyllysine. (S)-2-Methylbutanoyl-CoA + Enzyme N6-(dihydrolipoyl)lysine <=> CoA + [Dihydrolipoyllysine-residue (2-methylpropanoyl)transferase] S-(2-methylbutanoyl)dihydrolipoyllysine (R03174, EC 2.3.1.168). Catalysed by 2-oxoisovalerate dehydrogenase E2 component (dihydrolipoyl transacylase): pdhC.
beta-D-Glucose <=> beta-D-Glucose 6-phosphate. ATP + beta-D-Glucose <=> ADP + beta-D-Glucose 6-phosphate (R01600, EC 2.7.1.2). Catalysed by glucokinase: glk.
CMP <=> Cytidine. CMP + H2O <=> Cytidine + Orthophosphate (R00511, EC 3.1.3.5). Catalysed by 5'-nucleotidase: nagD.
dCTP <=> dUTP. dCTP + H2O <=> dUTP + Ammonia (R02325, EC 3.5.4.13). Catalysed by dCTP deaminase: dcd (TW796).
dUDP <=> dUMP. ATP + dUMP <=> ADP + dUDP (R02098, EC 2.7.4.9). Catalysed by dTMP kinase: TW714.
L-Serine <=> 5,10-Methylenetetrahydromethanopterin. L-Serine + 5,6,7,8-Tetrahydromethanopterin <=> 5,10-Methylenetetrahydromethanopterin + Glycine + H2O (R09099, EC 2.1.2.1). Catalysed by glycine hydroxymethyltransferase: glyA.
Uroporphyrinogen I <=> Coproporphyrinogen I. Uroporphyrinogen I <=> Coproporphyrinogen I + 4 CO2 (R04972, EC 4.1.1.37). Catalysed by uroporphyrinogen decarboxylase: hemE.
Heme <=> Heme O. Heme + H2O + trans,trans-Farnesyl diphosphate <=> Heme O + Diphosphate (R07411, EC 2.5.1.141). Catalysed by heme o synthase: TW432.
Heme O <=> Heme A. Heme O + H2O + 2 Acceptor <=> Heme A + 2 Reduced acceptor (R07412, EC 1.17.99.9). Catalysed by heme a synthase: TW433.
Hydroxyproline <=> L-1-Pyrroline-3-hydroxy-5-carboxylate. Hydroxyproline + NAD+ <=> L-1-Pyrroline-3-hydroxy-5-carboxylate + NADH + H+ (R03291, EC 1.5.1.2). Catalysed by pyrroline-5-carboxylate reductase: proC.
Hydroxyproline <=> L-1-Pyrroline-3-hydroxy-5-carboxylate. Hydroxyproline + NADP+ <=> L-1-Pyrroline-3-hydroxy-5-carboxylate + NADPH + H+ (R03293, EC 1.5.1.2). Catalysed by pyrroline-5-carboxylate reductase: proC.
UMP <=> Uridine. UMP + H2O <=> Uridine + Orthophosphate (R00963, EC 3.1.3.5). Catalysed by 5'-nucleotidase: nagD.
Thiamin diphosphate <=> Thiamin triphosphate. Thiamin diphosphate + ADP <=> Thiamin triphosphate + AMP (R11319, EC 2.7.4.3). Catalysed by adenylate kinase: adk.
2-Polyprenyl-6-methoxy-1,4-benzoquinone <=> 2-Polyprenyl-3-methyl-6-methoxy-1,4-benzoquinone. 2-Polyprenyl-6-methoxy-1,4-benzoquinone + S-Adenosyl-L-methionine <=> 2-Polyprenyl-3-methyl-6-methoxy-1,4-benzoquinone + S-Adenosyl-L-homocysteine (R08774). Catalysed by demethylmenaquinone methyltransferase / 2-methoxy-6-polyprenyl-1,4-benzoquinol methylase: TW063.
meso-2,6-Diaminoheptanedioate <=> UDP-N-acetylmuramoyl-L-alanyl-gamma-D-glutamyl-meso-2,6-diaminopimelate. ATP + UDP-N-acetylmuramoyl-L-alanyl-D-glutamate + meso-2,6-Diaminoheptanedioate <=> ADP + Orthophosphate + UDP-N-acetylmuramoyl-L-alanyl-gamma-D-glutamyl-meso-2,6-diaminopimelate (R02788, EC 6.3.2.13). Catalysed by UDP-N-acetylmuramoyl-L-alanyl-D-glutamate--2,6-diaminopimelate ligase: murE (TW545).
UDP-N-acetylmuramoyl-L-alanyl-gamma-D-glutamyl-meso-2,6-diaminopimelate <=> UDP-N-acetylmuramoyl-L-alanyl-D-glutamyl-6-carboxy-L-lysyl-D-alanyl-D-alanine. ATP + UDP-N-acetylmuramoyl-L-alanyl-gamma-D-glutamyl-meso-2,6-diaminopimelate + D-Alanyl-D-alanine <=> ADP + Orthophosphate + UDP-N-acetylmuramoyl-L-alanyl-D-glutamyl-6-carboxy-L-lysyl-D-alanyl-D-alanine (R04617, EC 6.3.2.10). Catalysed by UDP-N-acetylmuramoyl-tripeptide--D-alanyl-D-alanine ligase: murF (TW547).
UDP-N-acetylmuramoyl-L-alanyl-D-glutamyl-6-carboxy-L-lysyl-D-alanyl-D-alanine <=> Undecaprenyl-diphospho-N-acetylmuramoyl-L-alanyl-D-glutamyl-meso-2,6-diaminopimeloyl-D-alanyl-D-alanine. UDP-N-acetylmuramoyl-L-alanyl-D-glutamyl-6-carboxy-L-lysyl-D-alanyl-D-alanine + di-trans,poly-cis-Undecaprenyl phosphate <=> UMP + Undecaprenyl-diphospho-N-acetylmuramoyl-L-alanyl-D-glutamyl-meso-2,6-diaminopimeloyl-D-alanyl-D-alanine (R05630, EC 2.7.8.13). Catalysed by phospho-N-acetylmuramoyl-pentapeptide-transferase: mraY (TW546).
Undecaprenyl-diphospho-N-acetylmuramoyl-L-alanyl-D-glutamyl-meso-2,6-diaminopimeloyl-D-alanyl-D-alanine <=> Undecaprenyl-diphospho-N-acetylmuramoyl-(N-acetylglucosamine)-L-alanyl-D-glutamyl-meso-2,6-diaminopimeloyl-D-alanyl-D-alanine. Undecaprenyl-diphospho-N-acetylmuramoyl-L-alanyl-D-glutamyl-meso-2,6-diaminopimeloyl-D-alanyl-D-alanine + UDP-N-acetyl-alpha-D-glucosamine <=> Undecaprenyl-diphospho-N-acetylmuramoyl-(N-acetylglucosamine)-L-alanyl-D-glutamyl-meso-2,6-diaminopimeloyl-D-alanyl-D-alanine + UDP (R05032, EC 2.4.1.227). Catalysed by UDP-N-acetylglucosamine--N-acetylmuramyl-(pentapeptide) pyrophosphoryl-undecaprenol N-acetylglucosamine transferase: murG (TW542).
Nicotinate D-ribonucleotide <=> Nicotinate. Nicotinate D-ribonucleotide + Diphosphate + ADP + Orthophosphate <=> Nicotinate + 5-Phospho-alpha-D-ribose 1-diphosphate + ATP + H2O + H+ (R01724, EC 6.3.4.21). Catalysed by nicotinate phosphoribosyltransferase: TW641.
Nicotinate <=> Nicotinamide. Nicotinamide + H2O <=> Nicotinate + Ammonia (R01268, EC 3.5.1.19). Catalysed by nicotinamidase/pyrazinamidase: pncA (TW711).
Nicotinate D-ribonucleotide <=> Nicotinate D-ribonucleoside. Nicotinate D-ribonucleotide + H2O <=> Nicotinate D-ribonucleoside + Orthophosphate (R03346, EC 3.1.3.5). Catalysed by 5'-nucleotidase: nagD.
Nicotinate D-ribonucleoside <=> Nicotinate. Nicotinate D-ribonucleoside + Orthophosphate <=> Nicotinate + alpha-D-Ribose 1-phosphate + H+ (R02295, EC 2.4.2.1). Catalysed by purine-nucleoside phosphorylase: punA.
NAD+ <=> NADP+. ATP + NAD+ <=> ADP + NADP+ (R00104, EC 2.7.1.23). Catalysed by NAD+ kinase: TW112.
dGDP <=> dGTP. dGTP + Pyruvate <=> dGDP + Phosphoenolpyruvate (R01858, EC 2.7.1.40). Catalysed by pyruvate kinase: pyk.
dGDP <=> dGMP. ATP + dGMP <=> ADP + dGDP (R02090, EC 2.7.4.8). Catalysed by guanylate kinase: gmk.
Links Enzyme N6-(lipoyl)lysine + 4-Methyl-2-oxopentanoate and [Dihydrolipoyllysine-residue (2-methylpropanoyl)transferase] S-(3-methylbutanoyl)dihydrolipoyllysine. 4-Methyl-2-oxopentanoate + Enzyme N6-(lipoyl)lysine <=> [Dihydrolipoyllysine-residue (2-methylpropanoyl)transferase] S-(3-methylbutanoyl)dihydrolipoyllysine + CO2 (R01702, EC 1.2.4.4). Catalysed by 2-oxoisovalerate dehydrogenase E1 component subunit alpha: pdhA; 2-oxoisovalerate dehydrogenase E1 component subunit beta: pdhB.
L-Alanine <=> D-Alanine (R00401, EC 5.1.1.1). Catalysed by alanine racemase: alr1 (TW266), alr2 (TW267).
Thymidine <=> dTMP. dTMP + H2O <=> Thymidine + Orthophosphate (R01569, EC 3.1.3.5). Catalysed by 5'-nucleotidase: nagD.
Biotin <=> Biotinyl-5'-AMP. ATP + Biotin <=> Diphosphate + Biotinyl-5'-AMP (R01074, EC 6.3.4.15). Catalysed by BirA family transcriptional regulator, biotin operon repressor / biotin---[acetyl-CoA-carboxylase] ligase: TW026.
Biotinyl-5'-AMP <=> Holo-[carboxylase]. Biotinyl-5'-AMP + Apo-[carboxylase] <=> AMP + Holo-[carboxylase] (R05145, EC 6.3.4.15). Catalysed by BirA family transcriptional regulator, biotin operon repressor / biotin---[acetyl-CoA-carboxylase] ligase: TW026.
sn-Glycerol 3-phosphate <=> Glycerone phosphate. sn-Glycerol 3-phosphate + NAD+ <=> Glycerone phosphate + NADH + H+ (R00842, EC 1.1.1.94). Catalysed by glycerol-3-phosphate dehydrogenase (NAD(P)+): gpsA (TW256).
sn-Glycerol 3-phosphate <=> Glycerone phosphate. sn-Glycerol 3-phosphate + NADP+ <=> Glycerone phosphate + NADPH + H+ (R00844, EC 1.1.1.94). Catalysed by glycerol-3-phosphate dehydrogenase (NAD(P)+): gpsA.
CDP-diacylglycerol <=> Phosphatidylglycerophosphate. CDP-diacylglycerol + sn-Glycerol 3-phosphate <=> CMP + Phosphatidylglycerophosphate (R01801, EC 2.7.8.5). Catalysed by CDP-diacylglycerol---glycerol-3-phosphate 3-phosphatidyltransferase: pgsA (TW629).
Cardiolipin <=> Phosphatidylglycerol. 2 Phosphatidylglycerol <=> Cardiolipin + Glycerol (R07390, EC 2.7.8.-). Catalysed by cardiolipin synthase A/B: TW074.
D-Glucose 6-phosphate <=> D-Glucose. ATP + D-Glucose <=> ADP + D-Glucose 6-phosphate (R00299, EC 2.7.1.2). Catalysed by glucokinase: glk.
D-Glucose 6-phosphate <=> D-Fructose 6-phosphate (R00771, EC 5.3.1.9). Catalysed by glucose-6-phosphate isomerase: pgi.
Cys-Gly <=> Glycine + L-Cysteine. Cys-Gly + H2O <=> L-Cysteine + Glycine (R00899, EC 3.4.11.1, 3.4.11.2). Catalysed by leucyl aminopeptidase: TW261; aminopeptidase N: pepN (TW371).
R-S-Cysteinylglycine <=> S-Substituted L-cysteine. R-S-Cysteinylglycine + H2O <=> S-Substituted L-cysteine + Glycine (R04951, EC 3.4.11.1, 3.4.11.2). Catalysed by leucyl aminopeptidase: TW261; aminopeptidase N: pepN.
ITP <=> IMP. ITP + H2O <=> IMP + Diphosphate (R00720, EC 3.6.1.66). Catalysed by XTP/dITP diphosphohydrolase: TW639.
ITP <=> IDP. ATP + IDP <=> ADP + ITP (R00722, EC 2.7.4.6). Catalysed by nucleoside-diphosphate kinase: ndk.
Dolichyl phosphate D-mannose <=> GDP-mannose + Dolichyl phosphate. GDP-mannose + Dolichyl phosphate <=> GDP + Dolichyl phosphate D-mannose (R01009, EC 2.4.1.83). Catalysed by dolichol-phosphate mannosyltransferase: TW777.
Deoxycytidine <=> dCMP. dCMP + H2O <=> Deoxycytidine + Orthophosphate (R01664, EC 3.1.3.5). Catalysed by 5'-nucleotidase: nagD.
Nicotinamide-beta-riboside <=> Nicotinamide. Nicotinamide-beta-riboside + Orthophosphate <=> Nicotinamide + alpha-D-Ribose 1-phosphate (R02294, EC 2.4.2.1). Catalysed by purine-nucleoside phosphorylase: punA.
Nicotinamide-beta-riboside <=> Nicotinamide D-ribonucleotide. Nicotinamide D-ribonucleotide + H2O <=> Nicotinamide-beta-riboside + Orthophosphate (R02323, EC 3.1.3.5). Catalysed by 5'-nucleotidase: nagD.
Nicotinamide D-ribonucleotide <=> NAD+. ATP + Nicotinamide D-ribonucleotide <=> Diphosphate + NAD+ (R00137, EC 2.7.7.18). Catalysed by nicotinate-nucleotide adenylyltransferase: nadD.
Deoxyuridine <=> dUMP. dUMP + H2O <=> Deoxyuridine + Orthophosphate (R02102, EC 3.1.3.5). Catalysed by 5'-nucleotidase: nagD.
Deoxyuridine <=> Uracil. Deoxyuridine + Orthophosphate <=> Uracil + 2-Deoxy-D-ribose 1-phosphate (R02484, EC 2.4.2.1). Catalysed by purine-nucleoside phosphorylase: punA.
beta-D-Fructose 6-phosphate <=> alpha-D-Glucose 6-phosphate. alpha-D-Glucose 6-phosphate <=> beta-D-Fructose 6-phosphate (R02740, EC 5.3.1.9). Catalysed by glucose-6-phosphate isomerase: pgi.
3-Oxoacyl-[acyl-carrier protein] <=> (3R)-3-Hydroxyacyl-[acyl-carrier protein]. (3R)-3-Hydroxyacyl-[acyl-carrier protein] + NADP+ <=> 3-Oxoacyl-[acyl-carrier protein] + NADPH + H+ (R02767, EC 1.1.1.100). Catalysed by 3-oxoacyl-[acyl-carrier protein] reductase: fabG.
UDP-N-acetylmuramoyl-L-alanine <=> UDP-N-acetylmuramoyl-L-alanyl-D-glutamate. ATP + UDP-N-acetylmuramoyl-L-alanine + D-Glutamate <=> ADP + Orthophosphate + UDP-N-acetylmuramoyl-L-alanyl-D-glutamate (R02783, EC 6.3.2.9). Catalysed by UDP-N-acetylmuramoylalanine--D-glutamate ligase: murD (TW544).
UDP-N-acetylmuramoyl-L-alanyl-gamma-D-glutamyl-L-lysine <=> UDPMurNAc(oyl-L-Ala-D-gamma-Glu-L-Lys-D-Ala-D-Ala). ATP + UDP-N-acetylmuramoyl-L-alanyl-gamma-D-glutamyl-L-lysine + D-Alanyl-D-alanine <=> ADP + Orthophosphate + UDPMurNAc(oyl-L-Ala-D-gamma-Glu-L-Lys-D-Ala-D-Ala) (R04573, EC 6.3.2.10). Catalysed by UDP-N-acetylmuramoyl-tripeptide--D-alanyl-D-alanine ligase: murF.
UDPMurNAc(oyl-L-Ala-D-gamma-Glu-L-Lys-D-Ala-D-Ala) <=> MurAc(oyl-L-Ala-D-gamma-Glu-L-Lys-D-Ala-D-Ala)-diphospho-undecaprenol. UDPMurNAc(oyl-L-Ala-D-gamma-Glu-L-Lys-D-Ala-D-Ala) + di-trans,poly-cis-Undecaprenyl phosphate <=> UMP + MurAc(oyl-L-Ala-D-gamma-Glu-L-Lys-D-Ala-D-Ala)-diphospho-undecaprenol (R05629, EC 2.7.8.13). Catalysed by phospho-N-acetylmuramoyl-pentapeptide-transferase: mraY.
MurAc(oyl-L-Ala-D-gamma-Glu-L-Lys-D-Ala-D-Ala)-diphospho-undecaprenol <=> Undecaprenyl-diphospho-N-acetylmuramoyl-(N-acetylglucosamine)-L-alanyl-gamma-D-glutamyl-L-lysyl-D-alanyl-D-alanine. MurAc(oyl-L-Ala-D-gamma-Glu-L-Lys-D-Ala-D-Ala)-diphospho-undecaprenol + UDP-N-acetyl-alpha-D-glucosamine <=> Undecaprenyl-diphospho-N-acetylmuramoyl-(N-acetylglucosamine)-L-alanyl-gamma-D-glutamyl-L-lysyl-D-alanyl-D-alanine + UDP (R05662, EC 2.4.1.227). Catalysed by UDP-N-acetylglucosamine--N-acetylmuramyl-(pentapeptide) pyrophosphoryl-undecaprenol N-acetylglucosamine transferase: murG.
Undecaprenyl-diphospho-N-acetylmuramoyl-(N-acetylglucosamine)-L-alanyl-gamma-D-glutamyl-L-lysyl-D-alanyl-D-alanine <=> Undecaprenyl-diphospho-N-acetylmuramoyl-(N-acetylglucosamine)-L-alanyl-D-isoglutaminyl-L-lysyl-D-alanyl-D-alanine. ATP + Undecaprenyl-diphospho-N-acetylmuramoyl-(N-acetylglucosamine)-L-alanyl-gamma-D-glutamyl-L-lysyl-D-alanyl-D-alanine + Ammonia <=> ADP + Orthophosphate + Undecaprenyl-diphospho-N-acetylmuramoyl-(N-acetylglucosamine)-L-alanyl-D-isoglutaminyl-L-lysyl-D-alanyl-D-alanine (R05030, EC 6.3.5.13). Catalysed by lipid II isoglutaminyl synthase (glutamine-hydrolysing): TW264.
XTP <=> Xanthosine 5'-phosphate. XTP + H2O <=> Xanthosine 5'-phosphate + Diphosphate (R02720, EC 3.6.1.66). Catalysed by XTP/dITP diphosphohydrolase: TW639.
Pantetheine <=> Pantetheine 4'-phosphate. ATP + Pantetheine <=> ADP + Pantetheine 4'-phosphate (R02971, EC 2.7.1.33). Catalysed by type I pantothenate kinase: coaA.
UDP-N-acetylmuramoyl-L-alanine <=> UDP-N-acetylmuramate. ATP + UDP-N-acetylmuramate + L-Alanine <=> ADP + Orthophosphate + UDP-N-acetylmuramoyl-L-alanine (R03193, EC 6.3.2.8). Catalysed by UDP-N-acetylmuramate--alanine ligase: murC (TW541).
Carbamate <=> Carbamoyl phosphate. ATP + Carbamate <=> ADP + Carbamoyl phosphate (R01395, EC 6.3.5.5). Catalysed by carbamoyl-phosphate synthase large subunit: carB; carbamoyl-phosphate synthase small subunit: carA.
D-Allose 6-phosphate <=> D-Allulose 6-phosphate (R09030, EC 5.3.1.6). Catalysed by ribose 5-phosphate isomerase B: rpiB.
Glutaminyl-tRNA <=> L-Glutamyl-tRNA(Gln). Glutaminyl-tRNA + L-Glutamate + Orthophosphate + ADP <=> L-Glutamyl-tRNA(Gln) + L-Glutamine + ATP + H2O (R03905, EC 6.3.5.7). Catalysed by aspartyl-tRNA(Asn)/glutamyl-tRNA(Gln) amidotransferase subunit A: gatA (TW356); aspartyl-tRNA(Asn)/glutamyl-tRNA(Gln) amidotransferase subunit B: gatB (TW357); aspartyl-tRNA(Asn)/glutamyl-tRNA(Gln) amidotransferase subunit C: gatC (TW355).
Phenylpropanoate <=> cis-3-(Carboxy-ethyl)-3,5-cyclo-hexadiene-1,2-diol. Phenylpropanoate + Oxygen + NADH + H+ <=> cis-3-(Carboxy-ethyl)-3,5-cyclo-hexadiene-1,2-diol + NAD+ (R06782, EC 1.14.12.19). Catalysed by 3-phenylpropionate/trans-cinnamate dioxygenase ferredoxin component: TW436.
Selenohomocysteine <=> L-Selenomethionine. Selenohomocysteine + 5-Methyltetrahydropteroyltri-L-glutamate <=> L-Selenomethionine + Tetrahydropteroyltri-L-glutamate (R09365, EC 2.1.1.14). Catalysed by 5-methyltetrahydropteroyltriglutamate--homocysteine methyltransferase: metT.
L-Selenomethionine <=> Selenomethionyl-tRNA(Met). ATP + L-Selenomethionine + tRNA(Met) <=> AMP + Diphosphate + Selenomethionyl-tRNA(Met) (R04773, EC 6.1.1.10). Catalysed by methionyl-tRNA synthetase: metG (TW775).
Propan-2-ol <=> Acetone. Propan-2-ol + NAD+ <=> Acetone + NADH + H+ (R10703, EC 1.1.1.-). Catalysed by alcohol dehydrogenase: adh (TW445).
(S)-2-Aminobutanoate <=> 2-Oxobutanoate. (S)-2-Aminobutanoate + 2-Oxoglutarate <=> 2-Oxobutanoate + L-Glutamate (R10991, EC 2.6.1.42). Catalysed by branched-chain amino acid aminotransferase: ilvE.
Acyl-[acyl-carrier protein] + Malonyl-[acyl-carrier protein] <=> 3-Oxoacyl-[acyl-carrier protein] + CO2 + Acyl-carrier protein (R02768, EC 2.3.1.179). Catalysed by 3-oxoacyl-[acyl-carrier-protein] synthase II: fabF.

[Other genes on the map]
atpB (TW338): ATP synthase A chain [K02108]
atpF (TW340): ATP synthase B chain [K02109]
atpE (TW339): ATP synthase C chain [K02110]
atpA (TW342): ATP synthase alpha chain [K02111; EC 7.1.2.2, 7.2.2.1]
atpD (TW344): ATP synthase beta chain [K02112; EC 7.1.2.2, 7.2.2.1]
atpH (TW341): ATP synthase delta chain [K02113]
atpC (TW345): ATP synthase epsilon chain [K02114]
atpG (TW343): ATP synthase gamma chain [K02115]
ctaD (TW526): cytochrome c oxidase subunit I [K02274; EC 7.1.1.9]
ctaC (TW527): putative cytochrome c oxidase subunit II [K02275; EC 7.1.1.9]
ctaE (TW524): cytochrome c oxidase subunit III [K02276; EC 7.1.1.9]
pbp (TW548): penicillin-binding protein [K03587; EC 3.4.16.4]
TW790: putative NADH dehydrogenase [K03885; EC 1.6.5.9]
qcrC (TW523): cytochrome C heme-binding subunit [K03889; EC 7.1.1.8]
qcrA (TW522): ubiquinol-cytochrome C reductase iron-sulfur subunit [K03890; EC 7.1.1.8]
qcrB (TW521): ubiquinol-cytochrome C reductase cytochrome B subunit [K03891; EC 7.1.1.8]
TW787: putative penicillin-binding protein [K05364]
TW444: putative carboxypeptidase [K07258; EC 3.4.16.4]

[Modules complete in this genome]
Valine/isoleucine biosynthesis, pyruvate => valine / 2-oxobutanoate => isoleucine (M00019)
Adenine ribonucleotide biosynthesis, IMP => ADP,ATP (M00049)
Guanine ribonucleotide biosynthesis, IMP => GDP,GTP (M00050)
Pyrimidine ribonucleotide biosynthesis, UMP => UDP/UTP,CDP/CTP (M00052)
Deoxyribonucleotide biosynthesis, ADP/GDP/CDP/UDP => dATP/dGTP/dCTP/dUTP (M00053)
Glycolysis, core module involving three-carbon compounds (M00002)
Pentose phosphate pathway (Pentose phosphate cycle) (M00004)
PRPP biosynthesis, ribose-5P => PRPP (M00005)
Pentose phosphate pathway, oxidative phase, glucose-6P => ribulose-5P (M00006)
Pentose phosphate pathway, non-oxidative phase, fructose-6P => ribose-5P (M00007)
Threonine biosynthesis, aspartate => homoserine => threonine (M00018)
Cytochrome bc1 complex respiratory unit (M00151)
Cytochrome c oxidase, prokaryotes (M00155)
Glycine cleavage system (M00621)
Isoleucine biosynthesis, threonine => 2-oxobutanoate => isoleucine (M00570)
F-type ATPase, prokaryotes and chloroplasts (M00157)
Pyruvate oxidation, pyruvate => acetyl-CoA (M00307)
dTDP-L-Rha biosynthesis, Glc-1P => dTDP-L-Rha (M00793)
Lipoic acid biosynthesis, plants and bacteria, octanoyl-ACP => dihydrolipoyl-E2/H (M00881)
Pyrimidine deoxyribonucleotide biosynthesis, UDP => dTTP (M00938)
UDP-GlcNAc biosynthesis, prokaryotes, Fru-6P => UDP-GlcNAc (M00909)
Pyridoxal phosphate biosynthesis, R5P + glyceraldehyde-3P + glutamine => pyridoxal-P (M00916)
UDP-MurNAc biosynthesis, Fru-6P => UDP-MurNAc (M00995)
GDP-Man biosynthesis, Fru-6P => GDP-Man (M01000)

[Related pathways]
Glycolysis / Gluconeogenesis; Citrate cycle (TCA cycle); Pentose phosphate pathway; Pentose and glucuronate interconversions; Fructose and mannose metabolism; Ascorbate and aldarate metabolism; Fatty acid biosynthesis; Ubiquinone and other terpenoid-quinone biosynthesis; Oxidative phosphorylation; Arginine biosynthesis; Purine metabolism; Pyrimidine metabolism; Alanine, aspartate and glutamate metabolism; Glycine, serine and threonine metabolism; Monobactam biosynthesis; Cysteine and methionine metabolism; Valine, leucine and isoleucine degradation; Valine, leucine and isoleucine biosynthesis; Lysine biosynthesis; Lysine degradation; Arginine and proline metabolism; Phenylalanine metabolism; Phenylalanine, tyrosine and tryptophan biosynthesis; beta-Alanine metabolism; Selenocompound metabolism; D-Amino acid metabolism; Glutathione metabolism; Starch and sucrose metabolism; Other types of O-glycan biosynthesis; Mannose type O-glycan biosynthesis; Amino sugar and nucleotide sugar metabolism; Streptomycin biosynthesis; Polyketide sugar unit biosynthesis; Acarbose and validamycin biosynthesis; O-Antigen nucleotide sugar biosynthesis; Peptidoglycan biosynthesis; Teichoic acid biosynthesis; Glycerophospholipid metabolism; Pyruvate metabolism; Glyoxylate and dicarboxylate metabolism; Propanoate metabolism; Butanoate metabolism; One carbon pool by folate; Methane metabolism; Carbon fixation by Calvin cycle; Other carbon fixation pathways; Thiamine metabolism; Riboflavin metabolism; Vitamin B6 metabolism; Nicotinate and nicotinamide metabolism; Pantothenate and CoA biosynthesis; Biotin metabolism; Lipoic acid metabolism; Folate biosynthesis; Porphyrin metabolism; Terpenoid backbone biosynthesis
